# Cardiolipin Biosynthesis CL(10:0/14:0/16:1(11Z)/22:0) (SMP0003304, PW004102)

Organism: Saccharomyces cerevisiae
Category: Metabolite Pathway / Metabolic

## Reactions and transport
1. Hydrogen Ion + Glycerone phosphate + NADPH => NADP + Glycerol 3-phosphate
2. (2E)-Hexadecenoyl-CoA + Glycerol 3-phosphate => Coenzyme A + 1-palmitoylglycerol 3-phosphate; catalysed by Glycerol-3-phosphate O-acyltransferase (GPT2, SCT1)
3. Palmityl-CoA + 1-palmitoylglycerol 3-phosphate => Coenzyme A + PA(10:0/14:0); catalysed by oleoyl-CoA: lysophosphatidate acyltransferase (LOA1, ALE1, TGL4, SLC1, TGL5)
4. Transport: PA(10:0/14:0) [Mitochondrial Outer Membrane] => PA(10:0/14:0) [Inner Membrane]; transporter: Ups1/Mdm35p heterodimer (UPS1, MDM35)
5. Transport: PA(10:0/14:0) [Endoplasmic Reticulum] => PA(10:0/14:0) [Mitochondrial Outer Membrane]; transporter: ERMES COMPLEX (MMM1, MDM12, MDM10, MDM34)
6. PA(10:0/14:0) + Cytidine triphosphate + Hydrogen Ion => CDP-DG(10:0/14:0) + Pyrophosphate; catalysed by Phosphatidate cytidylyltransferase (CDS1, TAM41); EC 2.7.7.41
7. CDP-DG(10:0/14:0) + Glycerol 3-phosphate => Cytidine monophosphate + PGP(16:0/16:0) + Hydrogen Ion; catalysed by CDP-diacylglycerol--glycerol-3-phosphate 3-phosphatidyltransferase (PGS1); EC 2.7.8.5
8. Water + PGP(16:0/16:0) => PG(16:0/16:0) + Phosphate; catalysed by Phosphatidylglycerophosphatase GEP4, mitochondrial (GEP4); EC 3.1.3.27
9. PG(16:0/16:0) + CDP-DG(16:1(11Z)/22:0) => Cytidine monophosphate + CL(10:0/14:0/16:1(11Z)/22:0) + Hydrogen Ion; catalysed by Cardiolipin synthase (CMP-forming) (CRD1); EC 2.7.8.41
10. CL(10:0/14:0/16:1(11Z)/22:0) => CL(10:0/14:0/16:1(11Z)/22:0) (the change is not specified)
11. CL(10:0/14:0/16:1(11Z)/22:0) => 1-MLCL(0:0/16:0/16:0/16:0); catalysed by lipase Cldp1 (CENPK1137D_3078)
12. 1-MLCL(0:0/16:0/16:0/16:0) => 2-MLCL(16:0/16:0/16:0/0:0)
13. 2-MLCL(16:0/16:0/16:0/0:0) => 2-MLCL(16:0/16:0/16:0/0:0) (the change is not specified)
14. 2-MLCL(16:0/16:0/16:0/0:0) => CL(10:0/14:0/16:1(11Z)/22:0); catalysed by transacylase Taz1p (CENPK1137D_1833)

## Proteins
Glycerol-3-phosphate O-acyltransferase 2 (GPT2, P36148); Glycerol-3-phosphate O-acyltransferase 1 (SCT1, P32784); acyl-CoA:lyso-phospholipid acyltransferase (ALE1, Q08548); Probable 1-acyl-sn-glycerol-3-phosphate acyltransferase (SLC1, P33333); Lipase 4 (TGL4, P36165); Lysophosphatidic acid:oleoyl-CoA acyltransferase 1 (LOA1, Q06508); Lipase 5 (TGL5, Q12043); CDP-diacylglycerol--glycerol-3-phosphate 3-phosphatidyltransferase (PGS1, P25578); Phosphatidate cytidylyltransferase, mitochondrial (TAM41, P53230); Phosphatidylglycerophosphatase GEP4, mitochondrial (GEP4, P38812); Protein UPS1, mitochondrial (UPS1, Q05776); Mitochondrial distribution and morphology protein 34 (MDM34, P53083); Phosphatidate cytidylyltransferase (CDS1, P38221); Mitochondrial distribution and morphology protein 35 (MDM35, O60200); Maintenance of mitochondrial morphology protein 1 (MMM1, P41800); Mitochondrial distribution and morphology protein 10 (MDM10, P18409); Mitochondrial distribution and morphology protein 12 (MDM12, Q92328); Cardiolipin synthase (CMP-forming) (CRD1, Q07560); lipase Cldp1 (CENPK1137D_3078, N1P9W4); transacylase Taz1p (CENPK1137D_1833, N1NWI7)

## Metabolites
(2E)-Hexadecenoyl-CoA; 1-MLCL(0:0/16:0/16:0/16:0); 1-palmitoylglycerol 3-phosphate; 2-MLCL(16:0/16:0/16:0/0:0); CDP-DG(10:0/14:0); CDP-DG(16:1(11Z)/22:0); CL(10:0/14:0/16:1(11Z)/22:0); Coenzyme A; Cytidine monophosphate; Cytidine triphosphate; Glycerol 3-phosphate; Glycerone phosphate; Hydrogen Ion; NADP; NADPH; PA(10:0/14:0); PG(16:0/16:0); PGP(16:0/16:0); Palmityl-CoA; Phosphate; Pyrophosphate; Water

## Summary
The biosynthesis of cardiolipin (CL) begins in the endoplasmic reticulum. Glycerone phosphate interacts with an NADPH resulting in the release of NADP and glycerol 3-phosphate. Glycerol 3-phosphate reacts with glycerol-3-phosphate O-acyltransferase resulting in the release of 1-acyl-sn-glycerol 3-phosphate (lysophosphatidic acid or LysoPA). The resulting compound reacts with an acyl-CoA via lysophosphatidate acyltransferase, resulting in the release of a phosphatidic acid (PA or 1,2-diacyl-sn-glycerol 3-phosphate). Phosphatidic acid is transported to the mitochondrial outer membrane. Once in, it gets transported into the mitochondrial inner membrane. The phosphatidic acid reacts with cytidine triphosphate through a phosphatidate cytidyltransferase resulting in the release of a CDP-diacylglycerol (CDP-DG). The resulting compound reacts with a glycerol 3-phosphate through a CDP-diacylglycerol-glycerol-3-phosphate 3-phosphatidyltransferase resulting in the release of cytidine monophosphate and phosphatidylglycerophosphate (PGP). PGP reacts with phosphatidylglycerophosphatase GEP4 resulting in the release of phosphatidylglycerol (PG). PG reacts with a CDP-DG through a cardiolipin synthase resulting in the release of CL and cytidine monophosphate. Cardiolipin remodelling begins with the removal of an acyl chain to form 1-monolysocardiolipin (1-MLCL) via the lipase Cld1p. This is followed by the enzyme Taz1p transferring an acyl chain from a phospholipid (e.g. phosphatidylcholine) to reform cardiolipin.

## References
PMID 8196651, PMID 7961476, PMID 15210723, PMID 7476212, PMID 8789261, PMID 9169874, PMID 11544256, PMID 8196765, PMID 24374639, PMID 7608137, PMID 1332308, PMID 8972579, PMID 8203164